D-Alanine metabolism in Listeria monocytogenes serotype 1/2a str. 88-0478
Subsystem of 1196176.3 (emmamglass/PATHGENN), a genome-scale metabolic model of Listeria monocytogenes serotype 1/2a str. 88-0478. It holds 4 reactions and 7 genes.
The model file names no subsystems; reactions are grouped by the subsystem or pathway that their identifiers have in BiGG, VMH, KEGG or MetaCyc, so a group may be only a fragment of its pathway.
The model names genes by KEGG entries, such as lmn:LM5578_0966. These are probably homologs, not this organism's own genes.

1. ALAR, EC 5.1.1.1
   L-Alanine <-> D-Alanine  (cytosol)
   Genes: lmn:LM5578_0966 or rrs:RoseRS_2559

2. ALAALAr, EC 6.3.2.4
   2 D-Alanine + ATP -> Ala-Ala + ADP + Phosphate + H+  (cytosol)
   Genes: emt:CPZ25_010890 or lmn:LM5578_0934

3. D-Alanine:poly(ribitol phosphate) ligase (AMP-forming), EC 6.1.1.13
   (Ribitol phosphate)n + ATP + D-Alanine <-> O-D-Alanyl-poly(ribitol phosphate) + PPi + AMP + H+  (cytosol)
   Genes: lmt:LMRG_02073 or lmo:lmo0972

4. D-Alanine Aminotransferase, EC 2.6.1.21
   2-Oxoglutarate + D-Alanine <-> Pyruvate + D-Glutamate  (cytosol)
   Genes: lmn:LM5578_1766